streptorubin B biosynthesis in an organism or community that the file does not name
Subsystem of output_orthofinder_from_IAI1 (PaulineGHG/aucomana), a genome-scale metabolic model of an organism or community that the file does not name. It holds 19 reactions and 6 genes.

- an acetoacetyl-[acp] + NADPH + H+ -> a (3R)-3-hydroxybutanoyl-[acp] + NADP+ in the cytosol. acetoacetyl-[acyl-carrier protein] reductase, encoded by EC042_1163.
- a (3R)-3-hydroxybutanoyl-[acp] -> H2O + a (2E)-but-2-enoyl-[acp] in the cytosol. (3R)-3-hydroxybutanoyl-[acyl-carrier-protein] hydratase, encoded by EC042_1039.
- a (2E)-but-2-enoyl-[acp] + NADH + H+ -> a butanoyl-[acp] + NAD+ in the cytosol. crotonyl-[acp] reductase, encoded by EC042_1414.
- a butanoyl-[acp] + a malonyl-[acp] + H+ -> a 3-oxohexanoyl-[acp] + CO2 + a soluble [acyl-carrier protein] in the cytosol. 3-oxo-hexanoyl-[acyl-carrier protein] synthase, encoded by (EC042_1165) or (EC042_1161) or (EC042_2564).
- a 3-oxohexanoyl-[acp] + NADPH + H+ -> a (3R)-3-hydroxyhexanoyl-[acp] + NADP+ in the cytosol. 3-hydroxyhexanoyl-[acyl-carrier protein] reductase, encoded by EC042_1163.
- a (3R)-3-hydroxyhexanoyl-[acp] -> a (2E)-hex-2-enoyl-[acp] + H2O in the cytosol. beta-hydroxydecanoyl thioester dehydrase, encoded by EC042_1039.
- a (2E)-hex-2-enoyl-[acp] + NADH + H+ -> a hexanoyl-[acp] + NAD+ in the cytosol. trans hex-2-enoyl-[acp]-reductase, encoded by EC042_1414.
- a hexanoyl-[acp] + a malonyl-[acp] + H+ -> a 3-oxooctanoyl-[acp] + CO2 + a soluble [acyl-carrier protein] in the cytosol. 3-oxo-octanoyl-[acyl-carrier protein] synthase, encoded by (EC042_1161) or (EC042_1165) or (EC042_2564).
- a 3-oxooctanoyl-[acp] + H+ + NADPH -> NADP+ + a (3R)-3-hydroxyoctanoyl-[acp] in the cytosol. 3-oxo-octanoyl-[acyl-carrier protein] reductase, encoded by EC042_1163.
- a (3R)-3-hydroxyoctanoyl-[acp] -> a (2E)-oct-2-enoyl-[acp] + H2O in the cytosol. beta-hydroxydecanoyl thioester dehydrase, encoded by EC042_1039.
- a (2E)-oct-2-enoyl-[acp] + NADH + H+ -> an octanoyl-[acp] + NAD+ in the cytosol. trans oct-2-enoyl-[acp] reductase, encoded by EC042_1414.
- an octanoyl-[acp] + a malonyl-[acp] + H+ -> a 3-oxodecanoyl-[acp] + CO2 + a soluble [acyl-carrier protein] in the cytosol. 3-oxo-decanoyl-[acyl-carrier protein] synthase, encoded by (EC042_1161) or (EC042_1165) or (EC042_2564).
- a 3-oxodecanoyl-[acp] + NADPH + H+ -> a (3R)-3-hydroxydecanoyl-[acp] + NADP+ in the cytosol. 3-oxo-decanoyl-[acyl-carrier protein] reductase, encoded by EC042_1163.
- a (3R)-3-hydroxydecanoyl-[acp] -> a (2E)-dec-2-enoyl-[acp] + H2O in the cytosol. beta-hydroxydecanoyl thioester dehydrase, encoded by EC042_1039.
- a (2E)-dec-2-enoyl-[acp] + NADH + H+ -> a decanoyl-[acyl-carrier protein] + NAD+ in the cytosol. trans-Δ2-decenoyl-[acp]-reductase, encoded by EC042_1414.
- a decanoyl-[acyl-carrier protein] + a malonyl-[acp] + H+ -> a 3-oxododecanoyl-[acp] + CO2 + a soluble [acyl-carrier protein] in the cytosol. 3-oxo-dodecanoyl-[acyl-carrier protein] synthase, encoded by (EC042_1161) or (EC042_2564) or (EC042_1165).
- a 3-oxododecanoyl-[acp] + NADPH + H+ -> a (3R)-3-hydroxydodecanoyl-[acp] + NADP+ in the cytosol. 3-oxo-dodecanoyl-[acyl-carrier protein] reductase, encoded by EC042_1163.
- a (3R)-3-hydroxydodecanoyl-[acp] -> a (2E)-dodec-2-enoyl-[acp] + H2O in the cytosol. beta-hydroxydecanoyl thioester dehydrase, encoded by EC042_1039.
- a (2E)-dodec-2-enoyl-[acp] + NADH + H+ -> a dodecanoyl-[acp] + NAD+ in the cytosol. trans dodec-2-enoyl-[acp] reductase, encoded by EC042_1414.

Genes: EC042_1039, EC042_1163, EC042_1165, EC042_1161, EC042_2564, EC042_1414